Cardiolipin Biosynthesis CL(i-14:0/15:0/16:0/a-21:0) (PW317777)

Organism: Mus musculus
Category: Metabolic
Propagated by homology from PW234727

Summary
Cardiolipin (CL) is an important component of the inner mitochondrial membrane where it constitutes about 20% of the total lipid composition. It is essential for the optimal function of numerous enzymes that are involved in mitochondrial energy metabolism (Wikipedia). Cardiolipin biosynthesis occurs mainly in the mitochondria, but there also exists an alternative synthesis route for CDP-diacylglycerol that takes place in the endoplasmic reticulum. This second route may supplement this pathway. All membrane-localized enzymes are coloured dark green in the image. First, dihydroxyacetone phosphate (or glycerone phosphate) from glycolysis is used by the cytosolic enzyme glycerol-3-phosphate dehydrogenase [NAD(+)] to synthesize sn-glycerol 3-phosphate. Second, the mitochondrial outer membrane enzyme glycerol-3-phosphate acyltransferase esterifies an acyl-group to the sn-1 position of sn-glycerol 3-phosphate to form 1-acyl-sn-glycerol 3-phosphate (lysophosphatidic acid or LPA). Third, the enzyme 1-acyl-sn-glycerol-3-phosphate acyltransferase converts LPA into phosphatidic acid (PA or 1,2-diacyl-sn-glycerol 3-phosphate) by esterifying an acyl-group to the sn-2 position of the glycerol backbone. PA is then transferred to the inner mitochondrial membrane to continue cardiolipin synthesis. Fourth, magnesium-dependent phosphatidate cytidylyltransferase catalyzes the conversion of PA into CDP-diacylglycerol. Fifth, CDP-diacylglycerol--glycerol-3-phosphate 3-phosphatidyltransferase synthesizes phosphatidylglycerophosphate (PGP). Sixth, phosphatidylglycerophosphatase and protein-tyrosine phosphatase dephosphorylates PGP to form phosphatidylglycerol (PG). Last, cardiolipin synthase catalyzes the synthesis of cardiolipin by transferring a phosphatidyl group from a second CDP-diacylglycerol to PG. It requires a divalent metal cation cofactor.

Reactions among these elements
1. Dihydroxyacetone phosphate + NADH => Glycerol 3-phosphate + NAD; catalysed by Glycerol-3-phosphate dehydrogenase [NAD(+)], cytoplasmic (Gpd1)
2. Isotetradecanoyl-CoA + Glycerol 3-phosphate => Coenzyme A + LysoPA(i-14:0/0:0); catalysed by Glycerol-3-phosphate acyltransferase

Proteins
Glycerol-3-phosphate dehydrogenase [NAD(+)], cytoplasmic (Gpd1, P13707); Glycerol-3-phosphate dehydrogenase [NAD(+)], cytoplasmic (Gpd1, Q5DTS5); 1-Acyl-sn-glycerol-3-phosphate acyltransferase epsilon (Agpat5, Q9D1E8); 1-acyl-sn-glycerol-3-phosphate acyltransferase epsilon (Agpat5, Q8CGN6); Phosphatidate cytidylyltransferase 2 (Cds2, Q99L43); Phosphatidate cytidylyltransferase 2 (Cds2, Q6NSU1); CDP-diacylglycerol--glycerol-3-phosphate 3-phosphatidyltransferase, mitochondrial (Pgs1, Q8BHF7); CDP-diacylglycerol--glycerol-3-phosphate 3-phosphatidyltransferase, mitochondrial (Pgs1, Q8R4R7); Phosphatidylglycerophosphatase and protein-tyrosine phosphatase 1 (Ptpmt1, Q66GT5); Phosphatidylglycerophosphatase and protein-tyrosine phosphatase 1 (Ptpmt1, Q9D622); Glycerol-3-phosphate acyltransferase; Cardiolipin synthase

Genes in the diagram
Gpam, Crls1

Metabolites
Coenzyme A; Cytidine monophosphate; Cytidine triphosphate; Dihydroxyacetone phosphate; Glycerol 3-phosphate; Hydrogen Ion; Isotetradecanoyl-CoA; LysoPA(i-14:0/0:0); NAD; NADH; Pentadecanoyl-CoA; PG(16:0/16:0); Phosphate; Pyrophosphate; Water